A KEGG organism pathway
Organism: Phototrophicus methaneseepsis (Prokaryotes > Bacteria > Chloroflexota > Phototrophicus)
Genes are placed on KEGG's reference pathway by orthology. The organism may not use every step.

[Reactions]
  Nitrite => Nitric oxide. Nitric oxide + H2O + Ferricytochrome c <=> Nitrite + Ferrocytochrome c + H+ (R00783, EC 1.7.2.1). Catalysed by nitrite reductase (NO-forming): nirK (G4Y79_04815).
  Nitrite => Nitric oxide. Nitric oxide + H2O + Oxidized azurin <=> Nitrite + Reduced azurin + H+ (R00785, EC 1.7.2.1). Catalysed by nitrite reductase (NO-forming): nirK.
  Nitrite => Ammonia. Ammonia + 2 H2O + 6 Oxidized ferredoxin <=> Nitrite + 6 Reduced ferredoxin + 6 H+ (R00790, EC 1.7.7.1). Catalysed by ferredoxin-nitrite reductase: G4Y79_06955.

This pathway is Nitrogen cycle - Phototrophicus methaneseepsis.
KEGG pathway pmet01310
Class: Pathway map
